One subsystem of AGORA2 Escherichia coli FVEC1412, a genome-scale metabolic model of Escherichia coli FVEC1412, version 2.01: 34 reactions and 67 genes.

1. L-Citramalyl-CoA hydro-lyase
   (3S)-citramalyl-CoA(5-) ⇌ H2O + itaconyl-CoA(5-)  (cytosol)
   Genes: ECGG_RS01705

2. aldehyde dehydrogenase (aminoacetaldehyde, nad[c]), EC 1.2.1.3
   Aminoacetaldehyde + H2O + NAD+ ⇌ Glycine + 2 H+ + NADH  (cytosol)
   Genes: WP_000153502.1 or WP_000115926.1 or WP_001065562.1 or WP_001309845.1 or WP_001075682.1

3. (R)-Acetoin racemase
   (R)-Acetoin ⇌ (S)-Acetoin  (cytosol)
   Genes: ECGG_RS03480 or WP_000816280.1

4. 2-Oxogluterate synthase, EC 1.2.4.2, 1.8.1.4, 2.3.1.61
   CO2 + NADH + Succinyl-CoA → 2-Oxoglutarate + CoA + NAD+  (cytosol)
   Genes: ECGG_RS17850 or ECGG_RS17845

5. alcohol dehydrogenase (glycerol), EC 1.1.1.1
   D-Glyceraldehyde + H+ + NADH ⇌ Glycerol + NAD+  (cytosol)
   Genes: WP_001362455.1 or WP_000645191.1 or ECGG_RS14005 or ECGG_RS19900 or ECGG_RS13150 or WP_001058802.1 or ECGG_RS02265 or ECGG_RS22585

6. Lactaldehyde Dehydrogenase, EC 1.2.1.22
   H2O + (S)-lactaldehyde + NAD+ → 2 H+ + L-lactate + NADH  (cytosol)
   Genes: ECGG_RS02270 or ECGG_RS13435

7. S lactate acetaldehyde lyase formate forming
   L-lactate → Acetaldehyde + Formate  (cytosol)
   Genes: ECGG_RS21860

8. acetaldehyde dehydrogenase (acetylating), EC 1.2.1.10
   Acetaldehyde + CoA + NAD+ ⇌ Acetyl-CoA + H+ + NADH  (cytosol)
   Genes: ECGG_RS14005 or WP_000044321.1 or ECGG_RS08475

9. Acetyl-CoA:carbon-dioxide ligase (ADP-forming), EC 6.4.1.2
   Acetyl-CoA + Carboxybiotin-carboxyl-carrier protein → Holocarboxylase (biotin covalent bound to Lys residue of apoC) + Malonyl-CoA  (cytosol)
   Genes: ECGG_RS20845 and ECGG_RS09025

10. Pyruvate-flavodoxin oxidoreductase (EC 1.2.7.-), EC 1.2.7.1
   Acetyl-CoA + CO2 + Reduced ferredoxin ⇌ CoA + Oxidized ferredoxin + H+ + Pyruvate  (cytosol)
   Genes: ECGG_RS13525

11. 2-aceto-2-hydroxybutanoate synthase, EC 2.2.1.6
   2-Oxobutanoate + H+ + Pyruvate → (S)-2-Aceto-2-hydroxybutanoate + CO2  (cytosol)
   Genes: WP_000168467.1

12. 4-hydroxy-2-oxohexanoate pyruvate-lyase (propanal-forming)
   Propanal + Pyruvate ⇌ 4-Hydroxy-2-oxohexanoate  (cytosol)
   Genes: WP_001013499.1 or ECGG_RS19775

13. D-Lactate Dehydrogenase, EC 1.1.1.28
   D-lactate + NAD+ ⇌ H+ + NADH + Pyruvate  (cytosol)
   Genes: (ECGG_RS09910 or ECGG_RS13510) or (ECGG_RS09910 or ECGG_RS13510)

14. pyruvate formate lyase, EC 2.3.1.54
   CoA + Pyruvate → Acetyl-CoA + Formate  (cytosol)
   Genes: (ECGG_RS17065 or ECGG_RS04670 or ECGG_RS00475) or (ECGG_RS00470 or ECGG_RS16675 or ECGG_RS17060)

15. phosphotransacetylase, EC 2.3.1.8
   Acetyl-CoA + phosphate ⇌ Acetyl phosphate + CoA  (cytosol)
   Genes: WP_000086716.1 or ECGG_RS09120

16. acetate kinase, EC 2.7.2.1
   Acetate + ATP ⇌ Acetyl phosphate + ADP  (cytosol)
   Genes: (WP_000095707.1 or ECGG_RS09125 or ECGG_RS04665) or (WP_001297162.1 or ECGG_RS04665)

17. acylphosphatase (2), EC 3.6.1.7
   Acetyl phosphate + H2O → Acetate + H+ + phosphate  (cytosol)
   Genes: ECGG_RS16375

18. Pyrophosphate:acetate phosphotransferase
   Acetate + Diphosphate → Acetyl phosphate + phosphate  (cytosol)
   Genes: ECGG_RS19935 or WP_000855391.1 or ECGG_RS18970 or WP_000661629.1

19. Formate-hydrogen lyase, EC 1.2.1.2, 1.12.1.2
   Formate + H+ → CO2 + Hydrogen  (cytosol)

20. pyruvate oxidase, EC 1.2.2.2
   H2O + Pyruvate + Ubiquinone-8 → Acetate + CO2 + Ubiquinol-8  (cytosol)
   Genes: ECGG_RS16810

21. pyruvate oxidase, EC 1.2.3.3
   H+ + O2 + phosphate + Pyruvate → Acetyl phosphate + CO2 + Hydrogen peroxide  (cytosol)
   Genes: WP_000815359.1

22. L-Lactate dehydrogenase, irreversible
   2 Ferricytochrome c + L-lactate → 2 Ferrocytochrome C + 2 H+ + Pyruvate  (cytosol)
   Genes: ECGG_RS02185

23. L-Lactate dehydrogenase (ubiquinone), EC 1.1.2.3
   L-lactate + Ubiquinone-8 → Pyruvate + Ubiquinol-8  (cytosol)
   Genes: ECGG_RS02185

24. L-Lactate dehydrogenase (menaquinone), EC 1.1.2.3
   L-lactate + Menaquinone 8 → Menaquinol 8 + Pyruvate  (cytosol)
   Genes: ECGG_RS02185

25. Lactaldehyde reductase (glycolaldehyde)
   glycolaldehyde + H+ + NADH ⇌ 1,2-Ethanediol + NAD+  (cytosol)
   Genes: WP_000013588.1 or ECGG_RS06790

26. Malic Enzyme (NADP), EC 1.1.1.40
   L-malate + NADP+ → CO2 + NADPH + Pyruvate  (cytosol)
   Genes: ECGG_RS08430

27. Dihydroxyacetone phosphotransferase, EC 2.7.1.121
   glycerone + Phosphoenolpyruvate → Dihydroxyacetone phosphate + Pyruvate  (cytosol)
   Genes: ECGG_RS14210 or ECGG_RS14210 or ECGG_RS14210 or ECGG_RS14205 or ECGG_RS14210 or ECGG_RS14200

28. Methylglyoxal Synthase, EC 4.2.3.3
   Dihydroxyacetone phosphate → methylglyoxal + phosphate  (cytosol)
   Genes: WP_001309396.1 or ECGG_RS16405

29. Lactoylglutathione Lyase, EC 4.4.1.5
   Reduced glutathione + methylglyoxal → (R)-S-lactoylglutathionate(1-)  (cytosol)
   Genes: WP_001237796.1 or ECGG_RS12200

30. Hydroxyacylglutathione Hydrolase, EC 3.1.2.6
   H2O + (R)-S-lactoylglutathionate(1-) → Reduced glutathione + H+ + D-lactate  (cytosol)
   Genes: WP_001052736.1 or ECGG_RS20695

31. D-Lactate dehydrogenase irreversible, EC 1.1.2.4, 1.1.2.5
   2 Ferricytochrome c + D-lactate → 2 Ferrocytochrome C + 2 H+ + Pyruvate  (cytosol)
   Genes: ECGG_RS09910 or ECGG_RS13510

32. D-lactate dehydrogenase, EC 1.1.2.4
   D-lactate + Ubiquinone-8 → Pyruvate + Ubiquinol-8  (cytosol)
   Genes: ECGG_RS13510 or ECGG_RS09910

33. phosphoenolpyruvate carboxylase, EC 4.1.1.31
   CO2 + H2O + Phosphoenolpyruvate → H+ + Oxaloacetate + phosphate  (cytosol)
   Genes: WP_001005579.1 or ECGG_RS00450

34. Pyrophosphate:oxaloacetate carboxy-lyase (transphosphorylating)
   Oxaloacetate + Diphosphate → CO2 + Phosphoenolpyruvate + phosphate  (cytosol)
   Genes: WP_000122074.1 or ECGG_RS06160

Genes: ECGG_RS01705, WP_000153502.1, WP_000115926.1, WP_001065562.1, WP_001309845.1, WP_001075682.1, ECGG_RS14005, WP_000044321.1, ECGG_RS08475, ECGG_RS20845, ECGG_RS09025, WP_000168467.1, WP_000095707.1, ECGG_RS09125, ECGG_RS04665, WP_001297162.1, ECGG_RS03480, WP_000816280.1, ECGG_RS16375, ECGG_RS17850, ECGG_RS17845, WP_001362455.1, WP_000645191.1, ECGG_RS19900, ECGG_RS13150, WP_001058802.1, ECGG_RS02265, ECGG_RS22585, ECGG_RS14210, ECGG_RS14205, ECGG_RS14200, ECGG_RS09910, ECGG_RS13510, WP_001052736.1, ECGG_RS20695, WP_001013499.1, ECGG_RS19775, ECGG_RS21860, ECGG_RS02270, ECGG_RS13435, WP_000013588.1, ECGG_RS06790, WP_001237796.1, ECGG_RS12200, ECGG_RS02185, ECGG_RS08430, WP_001309396.1, ECGG_RS16405, ECGG_RS17065, ECGG_RS04670, ECGG_RS00475, ECGG_RS00470, ECGG_RS16675, ECGG_RS17060, ECGG_RS13525, ECGG_RS16810, WP_001005579.1, ECGG_RS00450, ECGG_RS19935, WP_000855391.1, ECGG_RS18970, WP_000661629.1, WP_000122074.1, ECGG_RS06160, WP_000086716.1, ECGG_RS09120, WP_000815359.1

Subsystem: Pyruvate metabolism